Inositol phosphate metabolism - Endosymbiont of Bathymodiolus septemdierum
KEGG pathway ebh00562
Organism: Endosymbiont of Bathymodiolus septemdierum (Prokaryotes > Bacteria > other Gammaproteobacteria > unclassified Gammaproteobacteria)
The steps and any description are KEGG's general ones. This genome's genes are matched to them by orthology.
Class: Metabolism > Carbohydrate metabolism

Reactions
* 1D-myo-Inositol 3-phosphate => myo-Inositol. 1D-myo-Inositol 3-phosphate + H2O <=> myo-Inositol + Orthophosphate (R01187, EC 3.1.3.25). Catalysed by myo-inositol-1(or 4)-monophosphatase: suhB (BSEPE_0966).
* Inositol 1-phosphate => myo-Inositol. Inositol 1-phosphate + H2O <=> myo-Inositol + Orthophosphate (R01185, EC 3.1.3.25). Catalysed by myo-inositol-1(or 4)-monophosphatase: suhB.
* Glycerone phosphate => D-Glyceraldehyde 3-phosphate. D-Glyceraldehyde 3-phosphate <=> Glycerone phosphate (R01015, EC 5.3.1.1). Catalysed by triosephosphate isomerase (TIM): tpiA (BSEPE_1522).
* myo-Inositol 4-phosphate => myo-Inositol. myo-Inositol 4-phosphate + H2O <=> myo-Inositol + Orthophosphate (R01186, EC 3.1.3.25). Catalysed by myo-inositol-1(or 4)-monophosphatase: suhB.
